One subsystem of Rectum.out.p_ctg.gfa.seq.fa.len.linear.fa.bin.1402 (ParkinsonLab/ChickenGIT_modeling), a genome-scale metabolic model of an organism or community that the file does not name: 3 reactions and 1 gene.

reaction | equation | compartment | EC | gene rule | PMID
3-oxoadipate:NAD+ oxidoreductase | H+ + NADH + Maleylacetate → NAD + 3-Oxoadipate | cytosol | 1.3.1.32 | Rectum_out_p_ctg_gfa_seq_fa_len_linear_f_113612_115018 | -
3-oxoadipate:NADP+ oxidoreductase | H+ + NADPH + Maleylacetate → NADP + 3-Oxoadipate | cytosol | 1.3.1.32 | Rectum_out_p_ctg_gfa_seq_fa_len_linear_f_113612_115018 | -
maleylacetate reductase | H+ + NADH + 5-Methylmaleylacetate → NAD + 2-Methyl-3-oxoadipate | cytosol | 1.3.1.32 | Rectum_out_p_ctg_gfa_seq_fa_len_linear_f_113612_115018 | -

Subsystem: 2,4,6-trichlorophenol degradation